One subsystem of VYCS01-draft (chinnyy/Gapseq_sponge_MAGs), a genome-scale metabolic model of an organism or community that the file does not name: 21 reactions and 4 genes.

- 2 Acetyl-CoA <=> CoA + Acetoacetyl-CoA in the cytosol. Acetyl-CoA:acetyl-CoA C-acetyltransferase (EC 2.3.1.16, 2.3.1.9), encoded by contig_1_602206_603249 or contig_1_602161_602661.
- NAD + (S)-3-Hydroxybutyryl-CoA <=> H+ + NADH + Acetoacetyl-CoA in the cytosol. (S)-3-Hydroxybutanoyl-CoA:NAD+ oxidoreductase (EC 1.1.1.35), encoded by contig_1_990876_989896.
- Acetyl-CoA + Butyryl-CoA <=> CoA + 3-Oxohexanoyl-CoA in the cytosol. butanoyl-CoA:acetyl-CoA C-butanoyltransferase (EC 2.3.1.16), encoded by contig_1_602206_603249 or contig_1_602161_602661.
- NAD + (S)-Hydroxyhexanoyl-CoA <=> H+ + NADH + 3-Oxohexanoyl-CoA in the cytosol. (S)-Hydroxyhexanoyl-CoA:NAD+ oxidoreductase (EC 1.1.1.35), encoded by contig_1_990876_989896.
- NAD + (S)-3-Hydroxyhexadecanoyl-CoA <=> H+ + NADH + 3-Oxopalmitoyl-CoA in the cytosol. (S)-3-Hydroxyhexadecanoyl-CoA:NAD+ oxidoreductase (EC 1.1.1.35), encoded by contig_1_990876_989896.
- NAD + (S)-3-Hydroxydodecanoyl-CoA <=> H+ + NADH + 3-Oxododecanoyl-CoA in the cytosol. (S)-3-Hydroxydodecanoyl-CoA:NAD+ oxidoreductase (EC 1.1.1.35), encoded by contig_1_990876_989896.
- NAD + (S)-Hydroxydecanoyl-CoA <=> H+ + NADH + 3-Oxodecanoyl-CoA in the cytosol. (S)-Hydroxydecanoyl-CoA:NAD+ oxidoreductase (EC 1.1.1.35), encoded by contig_1_990876_989896.
- NAD + (S)-Hydroxyoctanoyl-CoA <=> H+ + NADH + 3-Oxooctanoyl-CoA in the cytosol. (S)-Hydroxyoctanoyl-CoA:NAD+ oxidoreductase (EC 1.1.1.35), encoded by contig_1_990876_989896.
- NAD + 3alpha,7alpha,24-Trihydroxy-5beta-cholestanoyl-CoA <=> H+ + NADH + 3alpha,7alpha-Dihydroxy-5beta-24-oxocholestanoyl-CoA in the cytosol. 3alpha,7alpha,24-trihydroxy-5beta-cholestanoyl-CoA:NAD+ oxidoreductase (EC 1.1.1.35), encoded by contig_1_990876_989896.
- NAD + 3alpha,7alpha,12alpha,24-Tetrahydroxy-5beta-cholestanoyl-CoA <=> H+ + NADH + 3alpha,7alpha,12alpha-Trihydroxy-5beta-24-oxocholestanoyl-CoA in the cytosol. 3alpha,7alpha,12alpha,24-tetrahydroxy-5beta-cholestanoyl-CoA:NAD+ oxidoreductase (EC 1.1.1.35), encoded by contig_1_990876_989896.
- NAD + (24R,25R)-3alpha,7alpha,12alpha,24-Tetrahydroxy-5beta-cholestan-26- oyl-CoA <=> H+ + NADH + 3alpha,7alpha,12alpha-Trihydroxy-5beta-24-oxocholestanoyl-CoA in the cytosol. 3alpha,7alpha,12alpha,24-tetrahydroxy-5beta-cholestanoyl-CoA:NAD+ oxidoreductase (EC 1.1.1.35), encoded by contig_1_990876_989896.
- NAD + (Hydroxymethylphenyl)succinyl-CoA <=> H+ + NADH + Benzoylsuccinyl-CoA in the cytosol. (3S)-3-Hydroxyacyl-CoA:NAD+ oxidoreductase (EC 1.1.1.35), encoded by contig_1_990876_989896.
- H+ + NADH + 3-Oxoadipyl-CoA => NAD + (3S)-3-Hydroxyadipyl-CoA in the cytosol. (S)-3-hydroxyacyl-CoA:NAD+ oxidoreductase (EC 1.1.1.35), encoded by contig_1_990876_989896.
- NAD + (S)-3-Hydroxyacyl-CoA <=> H+ + NADH + 3-Oxoacyl-CoA in the cytosol. (3S)-3-Hydroxyacyl-CoA:NAD+ oxidoreductase (EC 1.1.1.35), encoded by contig_1_990876_989896.
- H+ + NADH + 3-Oxotetradecanoyl-CoA => NAD + (S)-3-Hydroxytetradecanoyl-CoA in the cytosol. (S)-3-Hydroxytetradecanoyl-CoA:NAD+ oxidoreductase (EC 1.1.1.35), encoded by contig_1_990876_989896.
- NAD + 3-Hydroxy-OPC8-CoA <=> H+ + NADH + 3-Oxo-OPC8-CoA in the cytosol. rxn07680 (EC 1.1.1.35), encoded by contig_1_990876_989896.
- NAD + 3-Hydroxy-OPC6-CoA <=> H+ + NADH + 3-Oxo-OPC6-CoA in the cytosol. rxn07684 (EC 1.1.1.35), encoded by contig_1_990876_989896.
- NAD + 3-Hydroxy-OPC4-CoA <=> H+ + NADH + 3-Oxo-OPC4-CoA in the cytosol. rxn07688 (EC 1.1.1.35), encoded by contig_1_990876_989896.
- NAD + 3-Hydroxy-5-methylhex-4-enoyl-CoA <=> H+ + NADH + 5-Methyl-3-oxo-4-hexenoyl-CoA in the cytosol. 3-hydroxy-5-methylhex-4-enoyl-CoA:NAD+ oxidoreductase (EC 1.1.1.35), encoded by contig_1_990876_989896.
- NAD + (S)-3-Hydroxyoctadecanoyl-CoA => H+ + NADH + 3-Oxostearoyl-CoA in the cytosol. 3-hydroxyacyl-CoA dehydrogenase (3-oxooctadecanoyl-CoA) (EC 1.1.1.35), encoded by contig_1_990876_989896.
- NAD + (2R)-3-hydroxy-2-methylpropanoate <=> H+ + NADH + (2S)-2-methyl-3-oxopropanoate in the cytosol. 3-Hydroxy-2-methylpropanoate:NAD+ oxidoreductase (EC 1.1.1.35), encoded by contig_1_990876_989896 or contig_1_943239_942952.

Subsystem: (R)- and (S)-3-hydroxybutanoate biosynthesis (engineered)